De Novo Triacylglycerol Biosynthesis TG(19:0/i-21:0/a-21:0) (SMP0033529, PW034431)

Organism: Homo sapiens
Category: Metabolic

Description:
A triglyceride (TG, triacylglycerol, TAG, or triacylglyceride) is an ester derived from glycerol and three fatty acids. Triglycerides are the main constituents of body fat in humans and other animals, as well as vegetable fat. They are also present in the blood to enable the bidirectional transference of adipose fat and blood glucose from the liver, and are a major component of human skin oils. (Wikipedia) De novo biosynthesis of triglycerides is also known as the phosphatidic acid pathway, and it is mainly associated with the liver and adipose tissue. All membrane-localized enzymes are coloured dark green in the image. First, dihydroxyacetone phosphate (or glycerone phosphate) from glycolysis is used by the cytosolic enzyme glycerol-3-phosphate dehydrogenase [NAD(+)] to synthesize sn-glycerol 3-phosphate. Second, the mitochondrial outer membrane enzyme glycerol-3-phosphate acyltransferase esterifies an acyl-group to the sn-1 position of sn-glycerol 3-phosphate to form 1-acyl-sn-glycerol 3-phosphate (lysophosphatidic acid or LPA). The next three steps are localized to the endoplasmic reticulum membrane. The enzyme 1-acyl-sn-glycerol-3-phosphate acyltransferase converts LPA into phosphatidic acid (1,2-diacyl-sn-glycerol 3-phosphate) by esterifying an acyl-group to the sn-2 position of the glycerol backbone. Next, magnesium-dependent phosphatidate phosphatase catalyzes the conversion of phosphatidic acid into diacylglycerol. Last, the enzyme diacylglycerol O-acyltransferase synthesizes triacylglycerol from diacylglycerol and a fatty acyl-CoA.

Reactions and transport:
1. NADH + Dihydroxyacetone phosphate + Hydrogen Ion => NAD + Glycerol 3-phosphate; catalyst: Glycerol-3-phosphate dehydrogenase [NAD(+)], cytoplasmic (GPD1)
2. Nonadecanoyl-CoA + Glycerol 3-phosphate => Coenzyme A + LPA(19:0/0:0); catalyst: Glycerol-3-phosphate acyltransferase 1, mitochondrial (GPAM)
3. Isoheneicosanoyl-CoA + LPA(19:0/0:0) => Coenzyme A + PA(19:0/i-21:0); catalyst: 1-acyl-sn-glycerol-3-phosphate acyltransferase alpha (AGPAT1)
4. Water + PA(19:0/i-21:0) => DG(19:0/i-21:0/0:0) + Phosphate; catalyst: Phosphatidate phosphatase LPIN1 (LPIN1)
5. Anteisoheneicosanoyl-CoA + DG(19:0/i-21:0/0:0) => TG(19:0/i-21:0/a-21:0) + Coenzyme A; catalyst: Diacylglycerol O-acyltransferase 1 (DGAT1)

Linked pathways:
Glycolysis via Dihydroxyacetone phosphate

Proteins:
Glycerol-3-phosphate acyltransferase 1, mitochondrial (GPAM, Q9HCL2); Glycerol-3-phosphate dehydrogenase [NAD(+)], cytoplasmic (GPD1, P21695); 1-acyl-sn-glycerol-3-phosphate acyltransferase alpha (AGPAT1, Q99943); Diacylglycerol O-acyltransferase 1 (DGAT1, O75907); Phosphatidate phosphatase LPIN1 (LPIN1, Q14693)

Metabolites:
Anteisoheneicosanoyl-CoA; Coenzyme A; DG(19:0/i-21:0/0:0); Dihydroxyacetone phosphate; Glycerol 3-phosphate; Hydrogen Ion; Isoheneicosanoyl-CoA; LPA(19:0/0:0); NAD; NADH; Nonadecanoyl-CoA; PA(19:0/i-21:0); Phosphate; TG(19:0/i-21:0/a-21:0); Water

References:
PMID 18238778, PMID 21873652, PMID 16214399, PMID 8944226, PMID 24549054, PMID 7772607, PMID 14702039, PMID 17974005